One subsystem of Lactobacillus brevis strain G430 (Tjmoutinho/Lactobacillus), a genome-scale metabolic model of Levilactobacillus brevis: 7 reactions and 8 genes.
The model file names no subsystems; reactions are grouped by the subsystem or pathway that their identifiers have in BiGG, VMH, KEGG or MetaCyc, so a group may be only a fragment of its pathway.

1. ATP:thiamine diphosphotransferase, EC 2.7.6.2
   ATP + Thiamin <-> AMP + TPP + H+  (cytosol)
   Genes: 1580_._129_._peg_._2357

2. ATP:thiamin-phosphate phosphotransferase, EC 2.7.4.16
   ATP + H+ + Thiamine phosphate <-> ADP + TPP  (cytosol)
   Genes: 1580_._129_._peg_._518

3. Thiamin hydrolase, EC 3.5.99.2
   H2O + Thiamin -> H+ + Toxopyrimidine + 4-Methyl-5--2-hydroxyethyl-thiazole  (cytosol)
   Genes: 1580_._129_._peg_._1436 or 1580_._129_._peg_._347

4. ATP:4-amino-5-hydroxymethyl-2-methylpyrimidine 5-phosphotransferase, EC 2.7.1.49
   ATP + Toxopyrimidine <-> ADP + H+ + 4-Amino-5-phosphomethyl-2-methylpyrimidine  (cytosol)
   Genes: 1580_._129_._peg_._1884 or 1580_._129_._peg_._777

5. ATP:4-amino-2-methyl-5-phosphomethylpyrimidine phosphotransferase, EC 2.7.4.7
   ATP + H+ + 4-Amino-5-phosphomethyl-2-methylpyrimidine <-> ADP + 4-Amino-2-methyl-5-diphosphomethylpyrimidine  (cytosol)
   Genes: 1580_._129_._peg_._1884 or 1580_._129_._peg_._777

6. 2-methyl-4-amino-5-hydroxymethylpyrimidine-diphosphate:4-methyl-5-(2-phosphoethyl)-thiazole 2-methyl-4-aminopyridine-5-methenyltransferase, EC 2.5.1.3
   4-Methyl-5--2-phosphoethyl-thiazole + 4-Amino-2-methyl-5-diphosphomethylpyrimidine <-> PPi + Thiamine phosphate  (cytosol)
   Genes: 1580_._129_._peg_._776

7. ATP:4-methyl-5-(2-hydroxyethyl)-thiazole 2-phosphotransferase, EC 2.7.1.50
   ATP + 4-Methyl-5--2-hydroxyethyl-thiazole <-> ADP + H+ + 4-Methyl-5--2-phosphoethyl-thiazole  (cytosol)
   Genes: 1580_._129_._peg_._778

Genes: 1580_._129_._peg_._776, 1580_._129_._peg_._1884, 1580_._129_._peg_._777, 1580_._129_._peg_._2357, 1580_._129_._peg_._1436, 1580_._129_._peg_._347, 1580_._129_._peg_._778, 1580_._129_._peg_._518

Subsystem: Thiamine metabolism